RA10 (SystemsBioinformatics/pub-data): L-lysine fermentation to acetate and butanoate
Organism: Pseudomonas putida KT2440
5 reactions and 7 genes.

1. phosphotransacetylase;phosphate acetyltransferase, EC 2.3.1.8
   acetyl-CoA + phosphate ⇌ acetyl phosphate + coenzyme A  (system)
   Genes: PP_0774

2. acetate kinase, EC 2.7.2.1
   acetate + ATP ⇌ acetyl phosphate + ADP  (system)
   Genes: PP_1457

3. acetyl-CoA acetyltransferase;acetyl-CoA C-acetyltransferase;acetoacetyl-CoA beta-ketothiolase;acetoacetyl-CoA thiolase, EC 2.3.1.9
   2 acetyl-CoA ⇌ acetoacetyl-CoA + coenzyme A  (system)
   Genes: PP_2215 or PP_3754 or PP_4636

4. butyryl-CoA dehydrogenase;butanoyl-CoA dehydrogenase, EC 1.3.8.1
   crotonyl-CoA + ETF-Reduced → butanoyl-CoA + ETF-Oxidized + H+  (system)
   Genes: PP_3725
   Evidence: PMID 13130521, 13319294, 13130522, 7601336

5. 3-keto-5-aminohexanoate cleavage enzyme;3-keto,5-aminohexanoate cleavage enzyme, EC 2.3.1.247
   acetyl-CoA + (S)-5-amino-3-oxohexanoate ⇌ acetoacetate + (S)-3-aminobutanoyl-CoA  (system)
   Genes: PP_0303

Genes: PP_0774, PP_2215, PP_3754, PP_4636, PP_1457, PP_3725, PP_0303